One subsystem of AGORA2 Propionibacterium acnes KPA171202, a genome-scale metabolic model of Propionibacterium acnes KPA171202, version 2.01: 29 reactions and 32 genes.
Reactions are grouped by the subsystem they have in other AGORA2 strains.

1. 6-phospho-beta-glucosidase, EC 3.2.1.86
   Water + Salicin 6-phosphate -> 2-(Hydroxymethyl)phenol + D-Glucose 6-phosphate  (cytoplasm)
   Genes: g.580.peg.379

2. alpha-D-Glucose 6-phosphate ketol-isomerase, EC 5.3.1.9
   D-Glucose 6-phosphate <-> beta-D-glucose 6-phosphate  (cytoplasm)
   Genes: g.580.peg.1121

3. beta-D-Glucose 6-phosphate ketol-isomerase, EC 5.3.1.9
   beta-D-glucose 6-phosphate <-> D-Fructose 6-phosphate  (cytoplasm)
   Genes: g.580.peg.1121

4. Phosphofructokinase, EC 2.7.1.11
   ATP + D-Fructose 6-phosphate -> ADP + D-Fructose 1,6-bisphosphate + proton  (cytoplasm)
   Genes: 267747.3.2332_24.peg or 267747.3.92_22.peg

5. Fructose-Bisphosphate Aldolase, EC 4.1.2.13
   D-Fructose 1,6-bisphosphate <-> Dihydroxyacetone phosphate + Glyceraldehyde 3-phosphate  (cytoplasm)
   Genes: 267747.3.2061_5.peg or 267747.3.2073_4.peg

6. Triose-Phosphate Isomerase, EC 5.3.1.1
   Dihydroxyacetone phosphate <-> Glyceraldehyde 3-phosphate  (cytoplasm)
   Genes: 267747.3.854_45.peg

7. Glyceraldehyde-3-Phosphate Dehydrogenase, EC 1.2.1.12, 1.2.1.59
   Glyceraldehyde 3-phosphate + Nicotinamide adenine dinucleotide + hydrogenphosphate <-> 3-Phospho-D-glyceroyl phosphate + proton + Nicotinamide adenine dinucleotide - reduced  (cytoplasm)

8. Phosphoglycerate Kinase, EC 2.7.2.3
   3-Phospho-D-glycerate + ATP <-> 3-Phospho-D-glyceroyl phosphate + ADP  (cytoplasm)
   Genes: 267747.3.853_30.peg

9. Pyrophosphate--fructose 6-phosphate 1-phosphotransferase, beta subunit (EC 2.7.1.90)
   D-Fructose 6-phosphate + Diphosphate -> D-Fructose 1,6-bisphosphate + proton + hydrogenphosphate  (cytoplasm)
   Genes: 267747.3.1128_26.peg

10. Glucose-6-Phosphate Isomerase, EC 5.3.1.9
   D-Glucose 6-phosphate <-> D-Fructose 6-phosphate  (cytoplasm)
   Genes: 267747.3.2185_27.peg

11. Phosphoglucomutase, EC 5.4.2.2, 5.4.2.5, 5.4.2.8
   D-Glucose 1-phosphate <-> D-Glucose 6-phosphate  (cytoplasm)
   Genes: g.580.peg.299

12. Salicin 6 phosphate glucohydrolase, EC 3.2.1.86
   Water + Salicin 6-phosphate -> 2-(Hydroxymethyl)phenol + beta-D-glucose 6-phosphate  (cytoplasm)
   Genes: g.580.peg.379 or g.580.peg.379

13. Arbutin 6-phosphate glucohydrolase, EC 3.2.1.86
   Arbutin 6-phosphate + Water -> D-Glucose 6-phosphate + Hydroquinone  (cytoplasm)
   Genes: g.580.peg.379

14. Arbutin 6-phosphate glucohydrolase, EC 3.2.1.86
   Arbutin 6-phosphate + Water -> beta-D-glucose 6-phosphate + Hydroquinone  (cytoplasm)
   Genes: g.580.peg.379 or g.580.peg.379

15. Acetyl Coenzyme A Synthetase, EC 6.2.1.1
   Acetate + ATP + Coenzyme A -> Acetyl-CoA + AMP + Diphosphate  (cytoplasm)
   Genes: g.580.peg.2005 or g.580.peg.2250

16. alcohol dehydrogenase (ethanol), EC 1.1.1.1, 1.1.1.71
   Ethanol + Nicotinamide adenine dinucleotide <-> Acetaldehyde + proton + Nicotinamide adenine dinucleotide - reduced  (cytoplasm)
   Genes: g.580.peg.1438 or g.580.peg.1534 or g.580.peg.1484 or g.580.peg.1484 or g.580.peg.1534 or g.580.peg.1438

17. 6-phospho-beta-glucosidase, EC 3.2.1.86
   6-Phospho-beta-D-glucosyl-(1,4)-D-glucose + Water -> D-Glucose 6-phosphate + D-glucose  (cytoplasm)
   Genes: g.580.peg.379 or g.580.peg.379

18. aldose 1-epimerase (glucose), reversible, EC 5.1.3.3
   beta D-glucose <-> D-glucose  (cytoplasm)
   Genes: g.580.peg.105

19. Polyphosphate glucokinase (EC 2.7.1.63)
   D-glucose + triphosphate(5-) -> D-Glucose 6-phosphate + proton + Diphosphate  (cytoplasm)
   Genes: 267747.1.peg.2066

20. Hexokinase (D-Glucose:ATP), EC 2.7.1.1, 2.7.1.2
   ATP + D-glucose -> ADP + D-Glucose 6-phosphate + proton  (cytoplasm)
   Genes: 267747.1.peg.714

21. Enolase, EC 4.2.1.11
   D-Glycerate 2-phosphate <-> Water + Phosphoenolpyruvate  (cytoplasm)
   Genes: 267747.3.568_3.peg

22. Pyruvate Kinase, EC 2.7.1.40
   ADP + proton + Phosphoenolpyruvate -> ATP + Pyruvate  (cytoplasm)
   Genes: 267747.3.806_36.peg

23. Pyruvate,phosphate dikinase., EC 2.7.9.1
   ATP + hydrogenphosphate + Pyruvate -> AMP + proton + Phosphoenolpyruvate + Diphosphate  (cytoplasm)
   Genes: g.580.peg.1822

24. fructose-1-phosphate kinase, EC 2.7.1.56
   ATP + D-Fructose 1-phosphate -> ADP + D-Fructose 1,6-bisphosphate + proton  (cytoplasm)
   Genes: 267747.1.peg.136

25. glucose-1-phosphate adenylyltransferase, EC 2.7.7.27
   ATP + D-Glucose 1-phosphate + proton -> ADP alpha-D-glucoside(2-) + Diphosphate  (cytoplasm)
   Genes: g.580.peg.2409

26. Bifurcating L-Lactate Dehydrogenase
   L-lactate [cytoplasm] + Nicotinamide adenine dinucleotide [cytoplasm] -> proton [extracellular] + Nicotinamide adenine dinucleotide - reduced [cytoplasm] + Pyruvate [cytoplasm]

27. pyruvate dehydrogenase (dihydrolipoamide dehydrogenase), EC 1.8.1.4
   dihydrolipoamide + Nicotinamide adenine dinucleotide -> proton + lipoamide + Nicotinamide adenine dinucleotide - reduced  (cytoplasm)
   Genes: g.580.peg.828 or g.580.peg.207 or g.580.peg.1061

28. Phosphofructokinase, EC 2.7.1.11
   ATP + D-Tagatose 6-phosphate -> ADP + proton + D-Tagatose 1,6-biphosphate  (cytoplasm)
   Genes: g.580.peg.706 or g.580.peg.2116 or g.580.peg.1800 or g.580.peg.1005

29. Phosphoglycerate Mutase, EC 5.4.2.1, 5.4.2.11, 5.4.2.12
   D-Glycerate 2-phosphate <-> 3-Phospho-D-glycerate  (cytoplasm)
   Genes: 267747.3.373_33.peg

Genes: g.580.peg.379, g.580.peg.2005, g.580.peg.2250, g.580.peg.1438, g.580.peg.1534, g.580.peg.1484, 267747.3.568_3.peg, 267747.3.2061_5.peg, 267747.3.2073_4.peg, 267747.1.peg.136, g.580.peg.1121, g.580.peg.105, g.580.peg.2409, 267747.1.peg.2066, 267747.1.peg.714, g.580.peg.828, g.580.peg.207, g.580.peg.1061, 267747.3.2332_24.peg, 267747.3.92_22.peg, 267747.3.1128_26.peg, g.580.peg.706, g.580.peg.2116, g.580.peg.1800, g.580.peg.1005, 267747.3.2185_27.peg, 267747.3.853_30.peg, 267747.3.373_33.peg, g.580.peg.299, g.580.peg.1822, 267747.3.806_36.peg, 267747.3.854_45.peg

Subsystem: Glycolysis/gluconeogenesis